One subsystem of SRR9274992.asm1 (Gibbons-Lab/2021_microbiome_course_data), a genome-scale metabolic model of an organism or community that the file does not name: 8 reactions and 3 genes.
The model file names no subsystems; reactions are grouped by the subsystem or pathway that their identifiers have in BiGG, VMH, KEGG or MetaCyc, so a group may be only a fragment of its pathway.

1. HMEDS
   2-C-methyl-D-erythritol 2,4-cyclodiphosphate + 2 Reduced ferredoxin -> 2 Oxidized ferredoxin + H2O + Hmbpp c  (cytosol)
   Genes: k141_43_54

2. HMEDR
   2 H+ + Hmbpp c + Nicotinamide adenine dinucleotide - reduced -> H2O + Isopentenyl diphosphate + Nicotinamide adenine dinucleotide  (cytosol)
   Genes: k141_19_88

3. DCPDPS
   Farnesyl diphosphate + 7 Isopentenyl diphosphate -> (E,E,E,E,E,E,E,Z,Z) Decaprenyl diphosphate + 7 Diphosphate  (cytosol)

4. UDPDPS2
   (E,E,E,E,E,E,E,Z,Z) Decaprenyl diphosphate + Isopentenyl diphosphate + H+ -> Diphosphate + Undecaprenyl diphosphate  (cytosol)
   Genes: k141_43_57

5. Decaprenyl synthase, EC 2.5.1.91
   Farnesyl diphosphate + 7 Isopentenyl diphosphate -> All trans Decaprenyl diphosphate + 7 Diphosphate  (cytosol)
   Genes: k141_43_57

6. Undecaprenyl-diphosphate synthase
   All trans Decaprenyl diphosphate + Isopentenyl diphosphate + H+ -> Diphosphate + Undecaprenyl diphosphate  (cytosol)
   Genes: k141_43_57

7. IPDPUDCT
   Geranylgeranyl diphosphate + 7 Isopentenyl diphosphate + H+ -> 7 Diphosphate + Undecaprenyl diphosphate  (cytosol)
   Genes: k141_43_57

8. 2C-methyl-D-erythritol 2,4 cyclodiphosphate dehydratase
   2-C-methyl-D-erythritol 2,4-cyclodiphosphate + H+ -> 1-hydroxy-2-methyl-2-(E)-butenyl 4-diphosphate + H2O  (cytosol)
   Genes: k141_43_54

Subsystem: Polyprenyl Metabolism